One subsystem of SRR22360818_bin.16 (ParkinsonLab/Chicken_microbiome), a genome-scale metabolic model of an organism or community that the file does not name: 18 reactions and 1 gene.

reaction | equation | compartment | EC | gene rule | PMID
Tryptamine:oxygen oxidoreductase(deaminating)(flavin-containing) | H2O + O2 + Tryptamine => NH3 + H2O2 + Indoleacetaldehyde | cytosol | 1.4.3.21, 1.4.3.4, 1.4.3.9 | k141_55930_20152_19067 | -
Tyramine:oxygen oxidoreductase(deaminating)(flavin-containing) | H2O + O2 + Tyramine => NH3 + H2O2 + 4-Hydroxyphenylacetaldehyde | cytosol | 1.4.3.21, 1.4.3.4, 1.4.3.9 | k141_55930_20152_19067 | -
Aminoacetone:oxygen oxidoreductase(deaminating)(flavin-containing) | H2O + O2 + Aminoacetone => NH3 + H2O2 + 2-Oxopropanal | cytosol | 1.4.3.21, 1.4.3.4, 1.4.3.9 | k141_55930_20152_19067 | -
4-[(1R)-2-Amino-1-hydroxyethyl]-1,2-benzenediol:oxygen oxidoreductase(deaminating)(flavin-containing) | H2O + O2 + Arterenol => NH3 + H2O2 + 3,4-Dihydroxymandelaldehyde | cytosol | 1.4.3.21, 1.4.3.4, 1.4.3.9 | k141_55930_20152_19067 | -
Phenethylamine:oxygen oxidoreductase (deaminating) | H2O + O2 + Phenethylamine => NH3 + H2O2 + alpha-Tolualdehyde | cytosol | 1.4.3.21, 1.4.3.4, 1.4.3.9 | k141_55930_20152_19067 | -
5-Hydroxytryptamine:oxygen oxidoreductase(deaminating)(flavin-containing) | H2O + O2 + Serotonin => NH3 + H2O2 + 5-Hydroxyindoleacetaldehyde | cytosol | 1.4.3.21, 1.4.3.4, 1.4.3.9 | k141_55930_20152_19067 | -
4-[(1R)-1-Hydroxy-2-(methylamino)ethyl]-1,2-benzenediol:oxygen oxidoreductase(deaminating)(flavin-containing) | H2O + O2 + L-Adrenaline => H2O2 + 3,4-Dihydroxymandelaldehyde + Methanamine | cytosol | 1.4.3.21, 1.4.3.4, 1.4.3.9 | k141_55930_20152_19067 | -
N-Acetylputrescine:oxygen oxidoreductase(deaminating)(flavin-containing) | H2O + O2 + N-Acetylputrescine => NH3 + H2O2 + N4-Acetylaminobutanal | cytosol | 1.4.3.21, 1.4.3.4, 1.4.3.9 | k141_55930_20152_19067 | -
4-(2-Aminoethyl)-1,2-benzenediol:oxygen oxidoreductase(deaminating)(flavin-containing) | H2O + O2 + Dopamine => NH3 + H2O2 + Protocatechuatealdehyde | cytosol | 1.4.3.21, 1.4.3.4, 1.4.3.9 | k141_55930_20152_19067 | -
N-Methylhistamine:oxygen oxidoreductase (deaminating) (copper-containing) | H2O + O2 + 3-Methylhistamine => NH3 + H2O2 + Methylimidazoleacetaldehyde | cytosol | 1.4.3.21, 1.4.3.4, 1.4.3.9 | k141_55930_20152_19067 | -
3-Methoxytyramine:oxygen oxidoreductase (deaminating) (copper-containing) | H2O + O2 + 3-Methoxytyramine => NH3 + H2O2 + 3-Methoxy-4-hydroxyphenylacetaldehyde | cytosol | 1.4.3.21, 1.4.3.4, 1.4.3.9 | k141_55930_20152_19067 | -
L-Normetanephrine:oxygen oxidoreductase (deaminating) (copper-containing) | H2O + O2 + L-Normetanephrine => NH3 + H2O2 + 3-Methoxy-4-hydroxyphenylglycolaldehyde | cytosol | 1.4.3.21, 1.4.3.4, 1.4.3.9 | k141_55930_20152_19067 | -
L-Metanephrine:oxygen oxidoreductase (deaminating) (flavin-containing) | H2O + O2 + L-Metanephrine => H2O2 + Methanamine + 3-Methoxy-4-hydroxyphenylglycolaldehyde | cytosol | 1.4.3.21, 1.4.3.4, 1.4.3.9 | k141_55930_20152_19067 | -
3-Hydroxykynurenamine:oxygen oxidoreductase(deaminating)(flavin-containing) | O2 + 3-Hydroxykynurenamine => NH3 + H2O2 + Quinoline-4,8-diol | cytosol | 1.4.3.21, 1.4.3.4, 1.4.3.9 | k141_55930_20152_19067 | -
5-Hydroxykynurenamine:oxygen oxidoreductase(deaminating)(flavin-containing) | O2 + 5-Hydroxykynurenamine => NH3 + H2O2 + Quinoline-4,6-diol | cytosol | 1.4.3.21, 1.4.3.4, 1.4.3.9 | k141_55930_20152_19067 | -
didemethylcitalopram:oxygen oxidoreductase(deaminating)(flavin-containing) | H2O + O2 + Didemethylcitalopram => NH3 + H2O2 + Citalopram aldehyde | cytosol | 1.4.3.21, 1.4.3.4, 1.4.3.9 | k141_55930_20152_19067 | -
Citalopram:oxygen oxidoreductase(deaminating)(flavin-containing) | H2O + O2 + Citalopram => H2O2 + Citalopram aldehyde + (CH3)2NH | cytosol | 1.4.3.21, 1.4.3.4, 1.4.3.9 | k141_55930_20152_19067 | -
Demethylcitalopram:oxygen oxidoreductase(deaminating)(flavin-containing) | H2O + O2 + Demethylcitalopram => H2O2 + Methanamine + Citalopram aldehyde | cytosol | 1.4.3.21, 1.4.3.4, 1.4.3.9 | k141_55930_20152_19067 | -

Subsystem: aromatic biogenic amine degradation (bacteria)